One subsystem of iYL1228 strain model KP12781, a genome-scale metabolic model of Klebsiella pneumoniae strain KP12781: 289 reactions.

Boundary reactions, extracellular space, leaves the system: (S)-Propane-1,2-diol; 1,3-Propanediol; 1,4-alpha-D-glucan; 1,5-Diaminopentane; 2',3'-Cyclic AMP; 2',3'-Cyclic CMP; 2',3'-Cyclic GMP; 2',3'-Cyclic UMP; 2,3-diaminopropionate; Meso-2,6-Diaminoheptanedioate; 2-Dehydro-3-deoxy-D-gluconate; 3,4-Dihydroxyphenylacetaldehyde; 3 AMP C10H12N5O7P; 3 CMP C9H12N3O8P; Guanosine 3 phosphate C10H12N5O8P; 3-hydroxycinnamic acid; 3-(3-hydroxy-phenyl)propionate; 3 UMP C9H11N2O9P; 4-Aminobutanoate; 4-Hydroxyphenylacetaldehyde; 4-Hydroxyphenylacetate; 5-Dehydro-D-gluconate; L-alanine-D-glutamate-meso-2,6-diaminoheptanedioate; L-alanine-D-glutamate-meso-2,6-diaminoheptanedioate-D-alanine; D-Arabitol; Acetate; Acetaldehyde; N-Acetyl-D-galactosamine; N-Acetyl-D-galactosamine 1-phosphate; N-Acetyl-D-glucosamine; N-Acetyl-D-glucosamine 1-phosphate; N-Acetyl-D-mannosamine; N-Acetylmuramate; 4-Amino-4-deoxy-L-arabinose modified core oligosaccharide lipid A; O-Acetyl-L-serine; Adenine; Adenosine; Adenosylcobalamin; Silver; Agmatine; 2-Oxoglutarate; Beta-Alanine; D-Alanine; L-Alanine; D-Alanyl-D-alanine; D-Allose; AMP C10H12N5O7P; N-Acetyl-D-glucosamine(anhydrous)N-Acetylmuramic acid; L-Arabinose; L-Arginine; L-Ascorbate; L-Asparagine; Arsenite; L-Aspartate; R R 2 3 Butanediol C4H10O2; Butyrate (n-C4:0); Butanesulfonate; Benzoate; Cobinamide; Cob(I)alamin; Cadmium; Cellobiose; Cys Gly C5H10N2O3S; Choline C5H14NO; Citrate; CMP C9H12N3O8P; Core oligosaccharide lipid A; L-Carnitine; Cytosine; Cu+; Hydrogen cyanide; Cyanate; D-Cysteine; L-Cysteine; Cytidine; Deoxyadenosine; DAMP C10H12N5O6P; Decanoate (n-C10:0); DCMP C9H12N3O7P; Deoxycytidine; Dodecanoate (n-C12:0); DGMP C10H12N5O7P; Deoxyguanosine; Dihydroxyacetone; Diacetyl C4H6O2; DIMP C10H12N4O7P; Deoxyinosine; Dimethyl sulfide; Dimethyl sulfoxide; Dopamine; DTMP C10H13N2O8P; DUMP C9H11N2O8P; Deoxyuridine; Ethanolamine; Ethanesulfonate; Ethanol; D-Fructose 6-phosphate; Formaldehyde; Ferric 2,3-dihydroxybenzoylserine; Fe(III)hydroxamate; Ferrichrome; Fe-enterobactin; Generic ferrioxamine-Fe-III; Formate; D-Fructose; Fructoselysine; D-Fructuronate; L-Fucose; Fumarate; D-Glucose 1-phosphate; Sn-Glycero-3-phosphocholine; Sn-Glycero-3-phosphoethanolamine; Glycerophosphoglycerol; Sn-Glycero-3-phospho-1-inositol; Glycerophosphoserine; D-Glucose 6-phosphate; D-Galactose; Beta D-Galactose; Alpha-D-Galactose 1-phosphate; D-Galactarate; D-Galactonate; L-Galactonate; Galactitol; D-Galacturonate; D-Glucosamine; D-Glucosamine 6-phosphate; GDP C10H12N5O11P2; D-Gluconate; D-Glucarate; D-Glucuronate; D-Glucuronate 1-phosphate; L-Glutamine; L-Glutamate; Glycine; D-Glyceraldehyde; Glycine betaine; Glycerol; (R)-Glycerate; Glycerol 2-phosphate; Glycerol 3-phosphate; Glycolate C2H3O3; GMP C10H12N5O8P; Guanosine; Oxidized glutathione; Reduced glutathione; GTP C10H12N5O14P3; Guanine; Hydrogen; H2O; Hydrogen peroxide.

Boundary reactions, extracellular space, leaves the system: Hydrogen sulfide; Hepta-acylated core oligosaccharide lipid A (E. coli); Hepta-acylated KDO(2)-lipid (A); Hexadecanoate (n-C16:0); Hexadecenoate (n-C16:1); Mercury charged 2 Hg; L-Histidine; L-Homoserine; Hexanoate (n-C6:0); Hypoxanthine; L-Idonate; L-Isoleucine; IMP C10H11N4O8P; Indole; Myo-Inositol; Inosine; Isethionic acid; Potassium; KDO(2)-lipid IV(A); D-Lactate; L-Lactate; Lactose C12H22O11; L-Leucine; KDO(2)-lipid (A); Cold adapted KDO(2)-lipid (A); L-Lysine; L-Lyxose; D-Malate; L-Malate; Maltose C12H22O11; Maltohexaose; Maltopentaose; Maltotriose C18H32O16; Maltotetraose; D-Mannose; D-Mannose 6-phosphate; 2(alpha-D-Mannosyl)-D-glycerate; Melibiose C12H22O11; D-Methionine; L-Methionine; L-methionine-R-sulfoxide; L-Methionine Sulfoxide; S-Methyl-L-methionine; D-Mannitol; Methanesulfonate; Nitrous oxide; Nicotinate; Nickel; NMN C11H14N2O8P; Nitric oxide; Nitrite; Nitrate; Superoxide anion; Octadecanoate (n-C18:0); Octadecenoate (n-C18:1); Octanoate (n-C8:0); Ornithine; Orotate C5H3N2O4; Phenylacetaldehyde; Phenethylamine; L-Phenylalanine; Protoheme C34H30FeN4O4; (R)-Pantothenate; Propionate (n-C3:0); Propanal; Phenylpropanoate; Phosphonate; L-Proline; L-Prolinylglycine; Psicoselysine; O-Phospho-L-serine; Putrescine; Pyruvate; Alpha-D-Ribose 5-phosphate; Ribitol; D-Ribose; L-Rhamnose; D-Sorbitol; D-Serine; L-Serine; Shikimate; Sulfur dioxide; Sulfite; Spermidine; Succinate; Sucrose C12H22O11; Sulfoacetate; L-tartrate; Taurine C2H7NO3S; Thiocyanate; Thiamin; L-Threonine; L-Threonine O-3-phosphate; Thymine C5H6N2O2; Thymidine C10H14N2O5; Trimethylamine; Trimethylamine N-oxide; Trehalose; L-Tryptophan; Thiosulfate; Tetradecanoate (n-C14:0); Tetradecenoate (n-C14:1); Tyramine; L-Tyrosine; Phosphotyrosine; UDP-N-acetyl-D-glucosamine; UDP-N-acetyl-D-galactosamine; UDPglucose; UDPgalactose; UDP-D-glucuronate; UMP C9H11N2O9P; Uracil; Urea CH4N2O; Uridine; L-Valine; Xanthine; Xanthosine 5'-phosphate; Xanthosine; D-Xylose; L-Xylulose.

Boundary reactions, extracellular space, both ways: Calcium; Chloride; CO2; Co2+; Copper; Fe2+; Iron (Fe3+); D-Glucose; H+; Magnesium; Manganese; Molybdate; Sodium; Ammonium; O2; Phosphate; Sulfate; Tungstate; Zinc.

Subsystem: Extracellular exchange